Pathway: DNA replication - Enterobacter sp. JJBC
KEGG pathway entj03030
Organism: Enterobacter sp. JJBC (Prokaryotes > Bacteria > Enterobacteria > Enterobacter)
Genes are placed on KEGG's reference pathway by orthology. The organism may not use every step.
Only part of this genome's gene assignments is listed here.
Class: Genetic Information Processing > Replication and repair

A complex network of interacting proteins and enzymes is required for DNA replication. Generally, DNA replication follows a multistep enzymatic pathway. At the DNA replication fork, a DNA helicase (DnaB or MCM complex) precedes the DNA synthetic machinery and unwinds the duplex parental DNA in cooperation with the SSB or RPA. On the leading strand, replication occurs continuously in a 5 to 3 direction, whereas on the lagging strand, DNA replication occurs discontinuously by synthesis and joining of short Okazaki fragments. In prokaryotes, the leading strand replication apparatus consists of a DNA polymerase (pol III core), a sliding clamp (beta), and a clamp loader (gamma delta complex). The DNA primase (DnaG) is needed to form RNA primers. Normally, during replication of the lagging-strand DNA template, an RNA primer is removed either by an RNase H or by the 5 to 3 exonuclease activity of DNA pol I, and the DNA ligase joins the Okazaki fragments. In eukaryotes, three DNA polymerases (alpha, delta, and epsilon) have been identified. DNA primase forms a permanent complex with DNA polymerase alpha. PCNA and RFC function as a clamp and a clamp loader. FEN 1 and RNase H1 remove the RNA from the Okazaki fragments and DNA ligase I joins the DNA.

Genes
* ligB (RY075_00620): DNA ligase (NAD+) [K01972; EC 6.5.1.2]
* ligA (RY075_16335): DNA ligase (NAD+) [K01972; EC 6.5.1.2]
* dnaB (RY075_01625): replicative DNA helicase [K02314; EC 5.6.2.3]
* dnaB-PI (RY075_01960): replicative DNA helicase [K02314; EC 5.6.2.3]
* polA (RY075_22985): DNA polymerase I [K02335; EC 2.7.7.7]
* dnaE (RY075_04725): DNA polymerase III subunit alpha [K02337; EC 2.7.7.7]
* dnaN (RY075_00010): DNA polymerase III subunit beta [K02338; EC 2.7.7.7]
* holB (RY075_08710): DNA polymerase III subunit delta' [K02341; EC 2.7.7.7]
* dnaQ (RY075_04885): DNA polymerase III subunit epsilon [K02342; EC 2.7.7.7]
* dnaX (RY075_05720): DNA polymerase III subunit gamma/tau [K02343; EC 2.7.7.7]
* RY075_14010: DNA polymerase III subunit theta [K02345; EC 2.7.7.7]
* rnhA (RY075_04880): ribonuclease HI [K03469; EC 3.1.26.4]
* rnhB (RY075_04720): ribonuclease HII [K03470; EC 3.1.26.4]
